One subsystem of Luo2022 - iLJ1162-genome-scale metabolic network Shewanella oneidensis MR-1 (matthew169169/aivc), a genome-scale metabolic model of Shewanella oneidensis MR-1: 13 reactions and 8 genes.
The model file names no subsystems; reactions are grouped by the subsystem or pathway that their identifiers have in BiGG, VMH, KEGG or MetaCyc, so a group may be only a fragment of its pathway.

1. (S)-2-Aceto-2-hydroxybutanoate:NADP+ oxidoreductase (isomerizing), EC 5.4.99.3
   2-Aceto-2-hydroxybutanoate <=> (R)-3-Hydroxy-3-methyl-2-oxopentanoate  (cytosol)
   Genes: SO_4349
   Rhea 25407; KEGG R05069; MetaNetX MNXR100903

2. 2 3 Dihydroxy 3 methylpentanoate NADP plus oxidoreductase isomerizing, EC 1.1.1.86
   NADP + 2,3-Dihydroxy-3-methylvalerate <=> NADPH + H+ + (R)-3-Hydroxy-3-methyl-2-oxopentanoate  (cytosol)
   Genes: SO_4349
   KEGG R05068

3. 3-Isopropylmalate hydro-lyase, EC 4.2.1.33
   3-Isopropylmalate <=> H2O + 2-Isopropylmaleate  (cytosol)
   Genes: SO_4233 and SO_4234
   Rhea 10679; KEGG R04001; MetaNetX MNXR100827

4. 2-Isopropylmalate hydro-lyase, EC 4.2.1.33
   2-Isopropylmalate <=> H2O + 2-Isopropylmaleate  (cytosol)
   Genes: SO_4233 and SO_4234
   Rhea 16296; KEGG R03968; MetaNetX MNXR100826

5. 3-Isopropylmalate:NAD+ oxidoreductase, EC 1.1.1.85
   NAD + 3-Isopropylmalate <=> NADH + H+ + 2-isopropyl-3-oxosuccinate  (cytosol)
   Genes: SO_4235
   Rhea 10895; KEGG R04426; MetaNetX MNXR100878

6. 2-Oxo-4-methyl-3-carboxypentanoate decarboxylation, EC 1.1.1.85
   H+ + 2-isopropyl-3-oxosuccinate => CO2 + 4MOP  (cytosol)
   Genes: SO_4235
   Rhea 25081; KEGG R01652; MetaNetX MNXR102180

7. L-Isoleucine:NAD+ oxidoreductase(deaminating), EC 1.4.1.9
   H2O + NAD + L-Isoleucine => NADH + NH3 + H+ + 3MOP  (cytosol)
   Genes: SO_2638
   KEGG R02196

8. 2R 3S 3 methylmalate NAD plus oxidoreductase, EC 1.1.1.85
   NAD + D-erythro-3-Methylmalate => NADH + CO2 + 2-Oxobutyrate  (cytosol)
   Genes: SO_4235
   KEGG R00994

9. 2 3 Dihydroxy 3 methylbutanoate NADP plus oxidoreductase isomerizing, EC 1.1.1.86
   NADP + 2,3-Dihydroxy-isovalerate <=> NADPH + H+ + 2-Oxo-3-hydroxyisovalerate  (cytosol)
   Genes: SO_4349
   KEGG R04440

10. (R)-2,3-Dihydroxy-3-methylbutanoate:NADP+ oxidoreductase (isomerizing), EC 1.1.1.86
   NADPH + H+ + (2S)-2-hydroxy-2-methyl-3-oxobutanoate => NADP + (2R)-2,3-dihydroxy-3-methylbutanoate  (cytosol)
   Genes: SO_4349
   Rhea 22071; KEGG R04439; MetaNetX MNXR97523

11. (R)-2,3-Dihydroxy-3-methylbutanoate hydro-lyase, EC 4.2.1.9
   (2R)-2,3-dihydroxy-3-methylbutanoate => H2O + 3-Methyl-2-oxobutanoate  (cytosol)
   Genes: SO_2487
   Rhea 24812; KEGG R04441; MetaNetX MNXR97358

12. acetyl CoA 3 methyl 2 oxobutanoate C acetyltransferase thioester hydrolysing carboxymethyl forming, EC 2.3.3.13
   H2O + Acetyl-CoA + 3-Methyl-2-oxobutanoate => CoA + H+ + 2-Isopropylmalate  (cytosol)
   Genes: SO_4236
   Rhea 21527; KEGG R01213; MetaNetX MNXR100879

13. (R)-2,3-Dihydroxy-3-methylpentanoate hydro-lyase, EC 4.2.1.9
   2,3-Dihydroxy-3-methylvalerate => H2O + 3MOP  (cytosol)
   Genes: SO_4345
   Rhea 27697; KEGG R05070; MetaNetX MNXR97359

Subsystem: Valine, leucine and isoleucine biosynthesis